One subsystem of blankName (saracardoso/Metabolic_Models), a genome-scale metabolic model of Homo sapiens: 59 reactions and 22 genes.

1. MAR07335, EC 2.4.99.6
   CMP-N-acetylneuraminate + l2fn2m2masn => CMP + H+ + keratan sulfate I biosynthesis, precursor 1  (Golgi apparatus)
   Genes: ST3GAL4 or ST3GAL3 Closed in the default model.

2. MAR07336
   keratan sulfate I biosynthesis, precursor 1 + UDP-N-acetylglucosamine => H+ + keratan sulfate I biosynthesis, precursor 2 + UDP  (Golgi apparatus)
   Genes: B3GNT7 or B3GNT2 or B4GAT1 or QTGAL or B3GNT4 or B3GNT8 or B3GNT3 Closed in the default model.

3. MAR07337
   keratan sulfate I biosynthesis, precursor 2 + UDP-galactose => H+ + keratan sulfate I biosynthesis, precursor 3 + UDP  (Golgi apparatus)
   Genes: B4GALT1 or B4GALT2 or B4GALT5 or B4GALT3 Closed in the default model.

4. MAR07338
   keratan sulfate I biosynthesis, precursor 3 + UDP-N-acetylglucosamine => H+ + keratan sulfate I biosynthesis, precursor 4 + UDP  (Golgi apparatus)
   Genes: B3GNT7 or B3GNT2 or B4GAT1 or QTGAL or B3GNT4 or B3GNT8 or B3GNT3 Closed in the default model.

5. MAR07339, EC 2.8.2.-
   keratan sulfate I biosynthesis, precursor 4 + PAPS => H+ + keratan sulfate I biosynthesis, precursor 5 + PAP  (Golgi apparatus)
   Genes: CHST5 or CHST4 or CHST2 or CHST6 Closed in the default model.

6. MAR07340
   keratan sulfate I biosynthesis, precursor 5 + UDP-galactose => H+ + keratan sulfate I biosynthesis, precursor 6 + UDP  (Golgi apparatus)
   Genes: B4GALT1 or B4GALT2 or B4GALT5 or B4GALT3 Closed in the default model.

7. MAR07341
   keratan sulfate I biosynthesis, precursor 6 + UDP-N-acetylglucosamine => H+ + keratan sulfate I biosynthesis, precursor 7 + UDP  (Golgi apparatus)
   Genes: B3GNT7 or B3GNT2 or B4GAT1 or QTGAL or B3GNT4 or B3GNT8 or B3GNT3 Closed in the default model.

8. MAR07342, EC 2.8.2.-
   keratan sulfate I biosynthesis, precursor 7 + PAPS => H+ + keratan sulfate I biosynthesis, precursor 8 + PAP  (Golgi apparatus)
   Genes: CHST5 or CHST4 or CHST2 or CHST6 Closed in the default model.

9. MAR07343
   keratan sulfate I biosynthesis, precursor 8 + UDP-galactose => H+ + keratan sulfate I biosynthesis, precursor 9 + UDP  (Golgi apparatus)
   Genes: B4GALT1 or B4GALT2 or B4GALT5 or B4GALT3 Closed in the default model.

10. MAR07344
   keratan sulfate I biosynthesis, precursor 9 + UDP-N-acetylglucosamine => H+ + keratan sulfate I biosynthesis, precursor 10 + UDP  (Golgi apparatus)
   Genes: B3GNT7 or B3GNT2 or B4GAT1 or QTGAL or B3GNT4 or B3GNT8 or B3GNT3 Closed in the default model.

11. MAR07345, EC 2.8.2.-
   keratan sulfate I biosynthesis, precursor 10 + PAPS => H+ + keratan sulfate I biosynthesis, precursor 11 + PAP  (Golgi apparatus)
   Genes: CHST5 or CHST4 or CHST2 or CHST6 Closed in the default model.

12. MAR07346
   keratan sulfate I biosynthesis, precursor 11 + UDP-galactose => H+ + keratan sulfate I biosynthesis, precursor 12 + UDP  (Golgi apparatus)
   Genes: B4GALT1 or B4GALT2 or B4GALT5 or B4GALT3 Closed in the default model.

13. MAR07347
   keratan sulfate I biosynthesis, precursor 12 + UDP-N-acetylglucosamine => H+ + keratan sulfate I biosynthesis, precursor 13 + UDP  (Golgi apparatus)
   Genes: B3GNT7 or B3GNT2 or B4GAT1 or QTGAL or B3GNT4 or B3GNT8 or B3GNT3 Closed in the default model.

14. MAR07348, EC 2.8.2.-
   keratan sulfate I biosynthesis, precursor 13 + PAPS => H+ + keratan sulfate I biosynthesis, precursor 14 + PAP  (Golgi apparatus)
   Genes: CHST5 or CHST4 or CHST2 or CHST6 Closed in the default model.

15. MAR07349
   keratan sulfate I biosynthesis, precursor 14 + UDP-galactose => H+ + keratan sulfate I biosynthesis, precursor 15 + UDP  (Golgi apparatus)
   Genes: B4GALT1 or B4GALT2 or B4GALT5 or B4GALT3 Closed in the default model.

16. MAR07350
   keratan sulfate I biosynthesis, precursor 15 + UDP-N-acetylglucosamine => H+ + keratan sulfate I biosynthesis, precursor 16 + UDP  (Golgi apparatus)
   Genes: B3GNT7 or B3GNT2 or B4GAT1 or QTGAL or B3GNT4 or B3GNT8 or B3GNT3 Closed in the default model.

17. MAR07351, EC 2.8.2.-
   keratan sulfate I biosynthesis, precursor 16 + PAPS => H+ + keratan sulfate I biosynthesis, precursor 17 + PAP  (Golgi apparatus)
   Genes: CHST5 or CHST4 or CHST2 or CHST6 Closed in the default model.

18. MAR07352
   keratan sulfate I biosynthesis, precursor 17 + UDP-galactose => H+ + keratan sulfate I biosynthesis, precursor 18 + UDP  (Golgi apparatus)
   Genes: B4GALT1 or B4GALT2 or B4GALT5 or B4GALT3 Closed in the default model.

19. MAR07353
   keratan sulfate I biosynthesis, precursor 18 + UDP-N-acetylglucosamine => H+ + keratan sulfate I biosynthesis, precursor 19 + UDP  (Golgi apparatus)
   Genes: B3GNT7 or B3GNT2 or B4GAT1 or QTGAL or B3GNT4 or B3GNT8 or B3GNT3 Closed in the default model.

20. MAR07354, EC 2.8.2.-
   keratan sulfate I biosynthesis, precursor 19 + PAPS => H+ + keratan sulfate I biosynthesis, precursor 20 + PAP  (Golgi apparatus)
   Genes: CHST5 or CHST4 or CHST2 or CHST6 Closed in the default model.

21. MAR07355
   keratan sulfate I biosynthesis, precursor 20 + UDP-galactose => H+ + keratan sulfate I biosynthesis, precursor 21 + UDP  (Golgi apparatus)
   Genes: B4GALT1 or B4GALT2 or B4GALT5 or B4GALT3 Closed in the default model.

22. MAR07356
   keratan sulfate I biosynthesis, precursor 21 + UDP-N-acetylglucosamine => H+ + keratan sulfate I biosynthesis, precursor 22 + UDP  (Golgi apparatus)
   Genes: B3GNT7 or B3GNT2 or B4GAT1 or QTGAL or B3GNT4 or B3GNT8 or B3GNT3 Closed in the default model.

23. MAR07357, EC 2.8.2.-
   keratan sulfate I biosynthesis, precursor 22 + PAPS => H+ + keratan sulfate I biosynthesis, precursor 23 + PAP  (Golgi apparatus)
   Genes: CHST5 or CHST4 or CHST2 or CHST6 Closed in the default model.

24. MAR07358
   keratan sulfate I biosynthesis, precursor 23 + UDP-galactose => H+ + keratan sulfate I biosynthesis, precursor 24 + UDP  (Golgi apparatus)
   Genes: B4GALT1 or B4GALT2 or B4GALT5 or B4GALT3 Closed in the default model.

25. MAR07359
   keratan sulfate I biosynthesis, precursor 24 + UDP-N-acetylglucosamine => H+ + keratan sulfate I biosynthesis, precursor 25 + UDP  (Golgi apparatus)
   Genes: B3GNT7 or B3GNT2 or B4GAT1 or QTGAL or B3GNT4 or B3GNT8 or B3GNT3 Closed in the default model.

26. MAR07360, EC 2.8.2.-
   keratan sulfate I biosynthesis, precursor 25 + PAPS => H+ + keratan sulfate I biosynthesis, precursor 26 + PAP  (Golgi apparatus)
   Genes: CHST5 or CHST4 or CHST2 or CHST6 Closed in the default model.

27. MAR07361
   keratan sulfate I biosynthesis, precursor 26 + UDP-galactose => H+ + keratan sulfate I biosynthesis, precursor 27 + UDP  (Golgi apparatus)
   Genes: B4GALT1 or B4GALT2 or B4GALT5 or B4GALT3 Closed in the default model.

28. MAR07362
   keratan sulfate I biosynthesis, precursor 27 + UDP-N-acetylglucosamine => H+ + keratan sulfate I biosynthesis, precursor 28 + UDP  (Golgi apparatus)
   Genes: B3GNT7 or B3GNT2 or B4GAT1 or QTGAL or B3GNT4 or B3GNT8 or B3GNT3 Closed in the default model.

29. MAR07363, EC 2.8.2.-
   keratan sulfate I biosynthesis, precursor 28 + PAPS => H+ + keratan sulfate I biosynthesis, precursor 29 + PAP  (Golgi apparatus)
   Genes: CHST5 or CHST4 or CHST2 or CHST6 Closed in the default model.

30. MAR07364
   keratan sulfate I biosynthesis, precursor 29 + UDP-galactose => H+ + keratan sulfate I biosynthesis, precursor 30 + UDP  (Golgi apparatus)
   Genes: B4GALT1 or B4GALT2 or B4GALT5 or B4GALT3 Closed in the default model.

31. MAR07365
   keratan sulfate I biosynthesis, precursor 30 + UDP-N-acetylglucosamine => H+ + keratan sulfate I biosynthesis, precursor 31 + UDP  (Golgi apparatus)
   Genes: B3GNT7 or B3GNT2 or B4GAT1 or QTGAL or B3GNT4 or B3GNT8 or B3GNT3 Closed in the default model.

32. MAR07366, EC 2.8.2.-
   keratan sulfate I biosynthesis, precursor 31 + PAPS => H+ + keratan sulfate I biosynthesis, precursor 32 + PAP  (Golgi apparatus)
   Genes: CHST5 or CHST4 or CHST2 or CHST6 Closed in the default model.

33. MAR07367
   keratan sulfate I biosynthesis, precursor 32 + UDP-galactose => H+ + keratan sulfate I biosynthesis, precursor 33 + UDP  (Golgi apparatus)
   Genes: B4GALT1 or B4GALT2 or B4GALT5 or B4GALT3 Closed in the default model.

34. MAR07368
   keratan sulfate I biosynthesis, precursor 33 + UDP-N-acetylglucosamine => H+ + keratan sulfate I biosynthesis, precursor 34 + UDP  (Golgi apparatus)
   Genes: B3GNT7 or B3GNT2 or B4GAT1 or QTGAL or B3GNT4 or B3GNT8 or B3GNT3 Closed in the default model.

35. MAR07369, EC 2.8.2.-
   keratan sulfate I biosynthesis, precursor 34 + PAPS => H+ + keratan sulfate I biosynthesis, precursor 35 + PAP  (Golgi apparatus)
   Genes: CHST5 or CHST4 or CHST2 or CHST6 Closed in the default model.

36. MAR07370
   keratan sulfate I biosynthesis, precursor 35 + UDP-galactose => H+ + keratan sulfate I biosynthesis, precursor 36 + UDP  (Golgi apparatus)
   Genes: B4GALT1 or B4GALT2 or B4GALT5 or B4GALT3 Closed in the default model.

37. MAR07371, EC 2.8.2.17, 2.8.2.21
   keratan sulfate I biosynthesis, precursor 36 + PAPS => H+ + keratan sulfate I + PAP  (Golgi apparatus)
   Genes: CHST3 or CHST7 or CHST1 Closed in the default model.

38. MAR07442, EC 2.4.99.4
   CMP-N-acetylneuraminate + core 2 => CMP + H+ + keratan sulfate II biosynthesis, precursor 1  (Golgi apparatus)
   Genes: ST3GAL1 or ST3GAL4 or ST3GAL2

39. MAR07443
   keratan sulfate II biosynthesis, precursor 1 + UDP-galactose => H+ + keratan sulfate II biosynthesis, precursor 2 + UDP  (Golgi apparatus)
   Genes: B4GALT1 or B4GALT2 or B4GALT5 or B4GALT3

40. MAR07444
   keratan sulfate II biosynthesis, precursor 2 + UDP-N-acetylglucosamine => H+ + keratan sulfate II biosynthesis, precursor 3 + UDP  (Golgi apparatus)
   Genes: B3GNT7 or B3GNT2 or B4GAT1 or QTGAL or B3GNT4 or B3GNT8 or B3GNT3

41. MAR07445
   keratan sulfate II biosynthesis, precursor 3 + UDP-galactose => H+ + keratan sulfate II biosynthesis, precursor 4 + UDP  (Golgi apparatus)
   Genes: B4GALT1 or B4GALT2 or B4GALT5 or B4GALT3

42. MAR07446
   keratan sulfate II biosynthesis, precursor 4 + UDP-N-acetylglucosamine => H+ + keratan sulfate II biosynthesis, precursor 5 + UDP  (Golgi apparatus)
   Genes: B3GNT7 or B3GNT2 or B4GAT1 or QTGAL or B3GNT4 or B3GNT8 or B3GNT3

43. MAR07447, EC 2.8.2.-
   keratan sulfate II biosynthesis, precursor 5 + PAPS => H+ + keratan sulfate II biosynthesis, precursor 6 + PAP  (Golgi apparatus)
   Genes: CHST5 or CHST4 or CHST2 or CHST6

44. MAR07448
   keratan sulfate II biosynthesis, precursor 6 + UDP-galactose => H+ + keratan sulfate II biosynthesis, precursor 7 + UDP  (Golgi apparatus)
   Genes: B4GALT1 or B4GALT2 or B4GALT5 or B4GALT3

45. MAR07449
   keratan sulfate II biosynthesis, precursor 7 + UDP-N-acetylglucosamine => H+ + keratan sulfate II biosynthesis, precursor 8 + UDP  (Golgi apparatus)
   Genes: B3GNT7 or B3GNT2 or B4GAT1 or QTGAL or B3GNT4 or B3GNT8 or B3GNT3

46. MAR07450, EC 2.8.2.-
   keratan sulfate II biosynthesis, precursor 8 + PAPS => H+ + keratan sulfate II biosynthesis, precursor 9 + PAP  (Golgi apparatus)
   Genes: CHST5 or CHST4 or CHST2 or CHST6

47. MAR07451
   keratan sulfate II biosynthesis, precursor 9 + UDP-galactose => H+ + keratan sulfate II biosynthesis, precursor 10 + UDP  (Golgi apparatus)
   Genes: B4GALT1 or B4GALT2 or B4GALT5 or B4GALT3

48. MAR07452, EC 2.8.2.17, 2.8.2.21
   keratan sulfate II biosynthesis, precursor 10 + PAPS => H+ + keratan sulfate II (core 2-linked) + PAP  (Golgi apparatus)
   Genes: CHST3 or CHST7 or CHST1

49. MAR07471
   core 4 + 2 UDP-galactose => 2 H+ + keratan sulfate II (core 4-linked), biosynthesis, precursor 1 + 2 UDP  (Golgi apparatus)
   Genes: B4GALT1 or B4GALT2 or B4GALT5 or B4GALT3

50. MAR07472, EC 2.4.99.4
   CMP-N-acetylneuraminate + keratan sulfate II (core 4-linked), biosynthesis, precursor 1 => CMP + H+ + keratan sulfate II (core 4-linked), biosynthesis, precursor 2  (Golgi apparatus)
   Genes: ST3GAL1 or ST3GAL4 or ST3GAL2

51. MAR07473
   keratan sulfate II (core 4-linked), biosynthesis, precursor 2 + UDP-N-acetylglucosamine => H+ + keratan sulfate II (core 4-linked), biosynthesis, precursor 3 + UDP  (Golgi apparatus)
   Genes: B3GNT7 or B3GNT2 or B4GAT1 or QTGAL or B3GNT4 or B3GNT8 or B3GNT3

52. MAR07474
   keratan sulfate II (core 4-linked), biosynthesis, precursor 3 + UDP-galactose => H+ + keratan sulfate II (core 4-linked), biosynthesis, precursor 4 + UDP  (Golgi apparatus)
   Genes: B4GALT1 or B4GALT2 or B4GALT5 or B4GALT3

53. MAR07475
   keratan sulfate II (core 4-linked), biosynthesis, precursor 4 + UDP-N-acetylglucosamine => H+ + keratan sulfate II (core 4-linked), biosynthesis, precursor 5 + UDP  (Golgi apparatus)
   Genes: B3GNT7 or B3GNT2 or B4GAT1 or QTGAL or B3GNT4 or B3GNT8 or B3GNT3

54. MAR07476, EC 2.8.2.-
   keratan sulfate II (core 4-linked), biosynthesis, precursor 5 + PAPS => H+ + keratan sulfate II (core 4-linked), biosynthesis, precursor 6 + PAP  (Golgi apparatus)
   Genes: CHST5 or CHST4 or CHST2 or CHST6

55. MAR07477
   keratan sulfate II (core 4-linked), biosynthesis, precursor 6 + UDP-galactose => H+ + keratan sulfate II (core 4-linked), biosynthesis, precursor 7 + UDP  (Golgi apparatus)
   Genes: B4GALT1 or B4GALT2 or B4GALT5 or B4GALT3

56. MAR07478
   keratan sulfate II (core 4-linked), biosynthesis, precursor 7 + UDP-N-acetylglucosamine => H+ + keratan sulfate II (core 4-linked), biosynthesis, precursor 8 + UDP  (Golgi apparatus)
   Genes: B3GNT7 or B3GNT2 or B4GAT1 or QTGAL or B3GNT4 or B3GNT8 or B3GNT3

57. MAR07479, EC 2.8.2.-
   keratan sulfate II (core 4-linked), biosynthesis, precursor 8 + PAPS => H+ + keratan sulfate II (core 4-linked), biosynthesis, precursor 9 + PAP  (Golgi apparatus)
   Genes: CHST5 or CHST4 or CHST2 or CHST6

58. MAR07480
   keratan sulfate II (core 4-linked), biosynthesis, precursor 9 + UDP-galactose => H+ + keratan sulfate II (core 4-linked), biosynthesis, precursor 10 + UDP  (Golgi apparatus)
   Genes: B4GALT1 or B4GALT2 or B4GALT5 or B4GALT3

59. MAR07481, EC 2.8.2.17, 2.8.2.21
   keratan sulfate II (core 4-linked), biosynthesis, precursor 10 + PAPS => H+ + keratan sulfate II (core 4-linked) + PAP  (Golgi apparatus)
   Genes: CHST3 or CHST7 or CHST1

Genes: ST3GAL4, ST3GAL3, B3GNT7, B3GNT2, B4GAT1, QTGAL, B3GNT4, B3GNT8, B3GNT3, B4GALT1, B4GALT2, B4GALT5, B4GALT3, CHST5, CHST4, CHST2, CHST6, CHST3, CHST7, CHST1, ST3GAL1, ST3GAL2

Subsystem: Keratan sulfate biosynthesis